Chloroalkane and chloroalkene degradation in Chlorobium limicola (strain DSM 245 / NBRC 103803)
Subsystem of Path2Models BMID000000141153, a genome-scale metabolic model of Chlorobium limicola (strain DSM 245 / NBRC 103803). It holds 4 reactions and 4 genes.
The model assigns no subsystems; reactions are grouped by the KEGG pathway of their KEGG reaction, so a group may be only a fragment of its pathway. Arrows are two-way because the pipeline did not curate directions.

- 2 H(+) + reduced ferredoxin + H2O + ATP + acetylene <=> oxidized ferredoxin + ADP + phosphate + ethene in the intracellular. reduced ferredoxin:acetylene oxidoreductase (ATP-hydrolysing) (EC 1.18.6.1), encoded by Clim_0681 or Clim_0682 or Clim_0685.
- H2O + trans-3-Chloroallyl aldehyde <=> 2 H(+) + 3-chloroacrylate in the intracellular. R05237 (EC 1.2.1.3), encoded by Clim_2085.
- H2O + cis-3-Chloroallyl aldehyde <=> 2 H(+) + cis-3-Chloroacrylic acid in the intracellular. R05238 (EC 1.2.1.3), encoded by Clim_2085.
- 2 H(+) + NADH(2-) + chloroacetate <=> chloroacetaldehyde + H2O + NAD(+) in the intracellular. Chloroacetaldehyde:NAD+ oxidoreductase (EC 1.2.1.-, 1.2.1.3), encoded by Clim_2085.